Cardiolipin Biosynthesis CL(12:0/12:0/16:0/28:1(9Z)) (PW005968)

Organism: Saccharomyces cerevisiae S288C
Source: YMDB

Proteins:
Probable 1-acyl-sn-glycerol-3-phosphate acyltransferase (SLC1, YDL052C, P33333); Glycerol-3-phosphate O-acyltransferase 1 (GPT1, YBL011W, P32784); Glycerol-3-phosphate O-acyltransferase 2 (GPT2, YKR067W, P36148); Lysophospholipid acyltransferase (ALE1, YOR175C, Q08548); CDP-diacylglycerol--glycerol-3-phosphate 3-phosphatidyltransferase (PGS1, YCL004W, P25578); Phosphatidate cytidylyltransferase (CDS1, YBR029C, P38221); Cardiolipin synthase (CRD1, YDL142C, Q07560); Lipase 5 (TGL5, YOR081C, Q12043); Lipase 4 (TGL4, YKR089C, P36165); Phosphatidylglycerophosphatase GEP4, mitochondrial (GEP4, YHR100C, P38812); Taz1p (N1NWI7); Cld1p (N1P9W4); Mitochondrial distribution and morphology protein 35 (MDM35, YKL053C-A, O60200); Mitochondrial distribution and morphology protein 10 (MDM10, YAL010C, P18409); Maintenance of mitochondrial morphology protein 1 (MMM1, YLL006W, P41800); Mitochondrial distribution and morphology protein 34 (MDM34, YGL219C, P53083); Phosphatidate cytidylyltransferase, mitochondrial (TAM41, YGR046W, P53230); Protein UPS1, mitochondrial (UPS1, YLR193C, Q05776); Lysophosphatidic acid:oleoyl-CoA acyltransferase 1 (LOA1, YPR139C, Q06508); Mitochondrial distribution and morphology protein 12 (MDM12, YOL009C, Q92328)

Metabolites:
Coenzyme A; Glycerol 3-phosphate; Pyrophosphate; LPA(16:0/0:0); Cytidine triphosphate; Palmityl-CoA; Dihydroxyacetone phosphate; Cytidine monophosphate; NADPH; NADP; hexadec-2-enoyl-CoA; palmitoyl-CoA; hydron; water; phosphate; PA(16:0/16:1(9Z)); CL(12:0/12:0/16:0/28:1(9Z)); 1-MLCL(0:0/12:0/12:0/16:0); 2-MLCL(12:0/12:0/16:0/0:0); CDP-DG(12:0/12:0); CDP-DG(16:0/28:1(9Z)); PA(12:0/12:0); PG(12:0/12:0); Glycerone phosphate; PGP(12:0/12:0)

Reactions of these enzymes among the pathway's metabolites:
1. PA(12:0/12:0) + Hydrogen Ion + Cytidine triphosphate => Pyrophosphate + CDP-DG(12:0/12:0); enzyme: Phosphatidate cytidylyltransferase (CDS1), Phosphatidate cytidylyltransferase, mitochondrial (TAM41)
2. CDP-DG(12:0/12:0) + Glycerol 3-phosphate => PGP(12:0/12:0) + Hydrogen Ion + Cytidine monophosphate; enzyme: CDP-diacylglycerol--glycerol-3-phosphate 3-phosphatidyltransferase (PGS1)
3. PGP(12:0/12:0) + Water => Phosphate + PG(12:0/12:0); enzyme: Phosphatidylglycerophosphatase GEP4, mitochondrial (GEP4)
4. PG(12:0/12:0) + CDP-DG(16:0/28:1(9Z)) => Cytidine monophosphate + hydron + CL(12:0/12:0/16:0/28:1(9Z)); enzyme: Cardiolipin synthase (CRD1)
5. CL(12:0/12:0/16:0/28:1(9Z)) => 1-MLCL(0:0/12:0/12:0/16:0); enzyme: Cld1p (N1P9W4)
6. 2-MLCL(12:0/12:0/16:0/0:0) => CL(12:0/12:0/16:0/28:1(9Z)); enzyme: Taz1p (N1NWI7)